One subsystem of Genome-scale model of Yarrowia lipolytica W29 (yhong075-sketch/iyali26_gem), a genome-scale metabolic model of Yarrowia lipolytica: 5 reactions and 3 genes.

1. 4-aminobutanoate:2-oxoglutarate aminotransferase, EC 2.6.1.19
   2-oxoglutarate + 4-Aminobutanoate <-> L-glutamate + Succinate semialdehyde + H+_p+1  (cytoplasm)
   Genes: YALI1_E21915g

2. Succinate-semialdehyde:NADP+ oxidoreductase, EC 1.2.1.16
   H2O + NADP(+)_C21H28N7O17P3 + Succinate semialdehyde -> NADPH + succinate  (cytoplasm)
   Genes: YALI1_F33681g

3. glutamate decarboxylase, EC 4.1.1.15
   L-glutamate -> carbon dioxide + gamma-aminobutyrate  (cytoplasm)
   Genes: YALI1_F11827g

4. 4-aminobutyrate transaminase, EC 2.6.1.19
   2-oxoglutarate + gamma-aminobutyrate -> L-glutamate + succinic semialdehyde + H+_p+1  (cytoplasm)
   Genes: YALI1_E21915g

5. succinate-semialdehyde dehydrogenase (NADP), EC 1.2.1.16
   H2O + NADP(+)_C21H28N7O17P3 + succinic semialdehyde -> NADPH + succinate  (cytoplasm)
   Genes: YALI1_F33681g

Subsystem: Butanoate metabolism